# Microbial metabolism in diverse environments - Thermococcus aciditolerans
KEGG pathway them01120
Organism: Thermococcus aciditolerans (Prokaryotes > Archaea > Methanobacteriota > Thermococcus)
The steps and any description are KEGG's general ones. This genome's genes are matched to them by orthology.
Class: Pathway map

Pentose phosphate pathway, archaea, fructose-6P => ribose-5P (module M00580, complete in this genome)
(1) D-Fructose 6-phosphate <=> D-arabino-Hex-3-ulose 6-phosphate. D-arabino-Hex-3-ulose 6-phosphate <=> D-Fructose 6-phosphate (R05339, EC 5.3.1.27). Catalysed by 3-hexulose-6-phosphate synthase / 6-phospho-3-hexuloisomerase: hxlA (FPV09_04565).
(2) D-arabino-Hex-3-ulose 6-phosphate <=> D-Ribulose 5-phosphate. D-Ribulose 5-phosphate + Formaldehyde <=> D-arabino-Hex-3-ulose 6-phosphate (R05338, EC 4.1.2.43). Catalysed by 3-hexulose-6-phosphate synthase / 6-phospho-3-hexuloisomerase: hxlA.
(3) D-Ribulose 5-phosphate <=> D-Ribose 5-phosphate. D-Ribose 5-phosphate <=> D-Ribulose 5-phosphate (R01056, EC 5.3.1.6). Catalysed by ribose 5-phosphate isomerase A: rpiA (FPV09_05790).

Assimilatory sulfate reduction, sulfate => H2S (module M00176, partly present)
(1) Sulfate <=> Adenylyl sulfate. ATP + Sulfate <=> Diphosphate + Adenylyl sulfate (R00529, EC 2.7.7.4). Catalysed by sulfate adenylyltransferase: sat (FPV09_07655).
(2) Adenylyl sulfate <=> 3'-Phosphoadenylyl sulfate. ATP + Adenylyl sulfate <=> ADP + 3'-Phosphoadenylyl sulfate (R00509, EC 2.7.1.25). Catalysed by adenylylsulfate kinase: cysC (FPV09_07620).
(3) 3'-Phosphoadenylyl sulfate <=> Sulfite. Thioredoxin + 3'-Phosphoadenylyl sulfate <=> Thioredoxin disulfide + Sulfite + Adenosine 3',5'-bisphosphate (R02021, EC 1.8.4.8). Catalysed by phosphoadenosine phosphosulfate reductase: FPV09_01180.
(4) Sulfite <=> Hydrogen sulfide. Reaction R00858 or R00859. No gene is listed for this step.

Further reactions
* (S)-Methylmalonyl-CoA <=> (R)-Methylmalonyl-CoA. (R)-Methylmalonyl-CoA <=> (S)-Methylmalonyl-CoA (R02765, EC 5.1.99.1). Catalysed by methylmalonyl-CoA/ethylmalonyl-CoA epimerase: mce (FPV09_00450).
* (R)-Methylmalonyl-CoA <=> Succinyl-CoA (R00833, EC 5.4.99.2). Catalysed by methylmalonyl-CoA mutase, N-terminal domain: FPV09_11840; methylmalonyl-CoA mutase, C-terminal domain: FPV09_00460.
* Fumarate <=> (S)-Malate. (S)-Malate <=> Fumarate + H2O (R01082, EC 4.2.1.2). Catalysed by fumarate hydratase subunit alpha: FPV09_09825; fumarate hydratase subunit beta: FPV09_09830.
* Acetoacetyl-CoA <=> Acetyl-CoA. 2 Acetyl-CoA <=> CoA + Acetoacetyl-CoA (R00238, EC 2.3.1.9). Catalysed by acetyl-CoA C-acetyltransferase: FPV09_10875.
* Acetyl-CoA <=> Pyruvate. 2 Reduced ferredoxin + Acetyl-CoA + CO2 + 2 H+ <=> 2 Oxidized ferredoxin + Pyruvate + CoA (R01196, EC 1.2.7.1, 1.2.7.11). Catalysed by pyruvate ferredoxin oxidoreductase alpha subunit: porA (FPV09_09735); pyruvate ferredoxin oxidoreductase beta subunit: FPV09_09730; pyruvate ferredoxin oxidoreductase delta subunit: FPV09_09740; 2-oxoglutarate/2-oxoacid ferredoxin oxidoreductase subunit alpha: FPV09_02645, FPV09_03055, FPV09_03070; 2-oxoglutarate/2-oxoacid ferredoxin oxidoreductase subunit beta: FPV09_02650, FPV09_03060, FPV09_03075; 2-oxoisovalerate/pyruvate ferredoxin oxidoreductase gamma subunit: FPV09_09760.
* Pyruvate <=> Phosphoenolpyruvate. ATP + Pyruvate + H2O <=> AMP + Phosphoenolpyruvate + Orthophosphate (R00199, EC 2.7.9.2). Catalysed by pyruvate, water dikinase: ppsA (FPV09_05505).
* Phosphoenolpyruvate <=> Oxaloacetate. Orthophosphate + Oxaloacetate <=> H2O + Phosphoenolpyruvate + CO2 (R00345, EC 4.1.1.31). Catalysed by phosphoenolpyruvate carboxylase: FPV09_01275.
* Pyruvate <=> Oxaloacetate. ATP + Pyruvate + HCO3- <=> ADP + Orthophosphate + Oxaloacetate (R00344, EC 6.4.1.1). Catalysed by pyruvate carboxylase subunit B: FPV09_02825.
* Succinyl-CoA <=> 2-Oxoglutarate. 2 Reduced ferredoxin + Succinyl-CoA + CO2 + 2 H+ <=> 2 Oxidized ferredoxin + 2-Oxoglutarate + CoA (R01197, EC 1.2.7.11, 1.2.7.3). Catalysed by 2-oxoglutarate/2-oxoacid ferredoxin oxidoreductase subunit alpha: FPV09_02645, FPV09_03055, FPV09_03070; 2-oxoglutarate/2-oxoacid ferredoxin oxidoreductase subunit beta: FPV09_02650, FPV09_03060, FPV09_03075; 2-oxoglutarate ferredoxin oxidoreductase subunit delta: FPV09_03050; 2-oxoglutarate ferredoxin oxidoreductase subunit gamma: FPV09_03065, FPV09_03080.
* (2S)-Ethylmalonyl-CoA <=> (2R)-Ethylmalonyl-CoA (R09979, EC 5.1.99.1). Catalysed by methylmalonyl-CoA/ethylmalonyl-CoA epimerase: mce.
* 2-Oxoglutarate <=> L-Glutamate. L-Glutamate + NADP+ + H2O <=> 2-Oxoglutarate + Ammonia + NADPH + H+ (R00248, EC 1.4.1.13, 1.4.1.3). Catalysed by glutamate dehydrogenase (NAD(P)+): FPV09_05825; glutamate synthase (NADPH) small chain: FPV09_03275, gltA (FPV09_10615), gltA (FPV09_11065).
* CO2 + D-Ribulose 1,5-bisphosphate <=> 3-Phospho-D-glycerate. D-Ribulose 1,5-bisphosphate + CO2 + H2O <=> 2 3-Phospho-D-glycerate (R00024, EC 4.1.1.39). Catalysed by ribulose-bisphosphate carboxylase large chain: rbcL (FPV09_11330).
* 3-Phospho-D-glycerate <=> 3-Phospho-D-glyceroyl phosphate. ATP + 3-Phospho-D-glycerate <=> ADP + 3-Phospho-D-glyceroyl phosphate (R01512, EC 2.7.2.3). Catalysed by phosphoglycerate kinase: FPV09_01380.
* 3-Phospho-D-glyceroyl phosphate <=> D-Glyceraldehyde 3-phosphate. D-Glyceraldehyde 3-phosphate + Orthophosphate + NAD+ <=> 3-Phospho-D-glyceroyl phosphate + NADH + H+ (R01061, EC 1.2.1.59). Catalysed by glyceraldehyde-3-phosphate dehydrogenase (NAD(P)+) (phosphorylating): FPV09_01960.
* 3-Phospho-D-glyceroyl phosphate <=> D-Glyceraldehyde 3-phosphate. D-Glyceraldehyde 3-phosphate + Orthophosphate + NADP+ <=> 3-Phospho-D-glyceroyl phosphate + NADPH + H+ (R01063, EC 1.2.1.59). Catalysed by glyceraldehyde-3-phosphate dehydrogenase (NAD(P)+) (phosphorylating): FPV09_01960.
* D-Glyceraldehyde 3-phosphate <=> Glycerone phosphate (R01015, EC 5.3.1.1). Catalysed by triosephosphate isomerase (TIM): tpiA (FPV09_08870).
* D-Glyceraldehyde 3-phosphate + Glycerone phosphate <=> D-Fructose 1,6-bisphosphate. D-Fructose 1,6-bisphosphate <=> Glycerone phosphate + D-Glyceraldehyde 3-phosphate (R01068, EC 4.1.2.13). Catalysed by fructose 1,6-bisphosphate aldolase/phosphatase: FPV09_09540; fructose-bisphosphate aldolase, class I: FPV09_02820.
* D-Fructose 1,6-bisphosphate <=> D-Fructose 6-phosphate. D-Fructose 1,6-bisphosphate + H2O <=> D-Fructose 6-phosphate + Orthophosphate (R00762, EC 3.1.3.11). Catalysed by fructose 1,6-bisphosphate aldolase/phosphatase: FPV09_09540.
* D-Erythrose 4-phosphate + Glycerone phosphate <=> Sedoheptulose 1,7-bisphosphate. Sedoheptulose 1,7-bisphosphate <=> Glycerone phosphate + D-Erythrose 4-phosphate (R01829, EC 4.1.2.13). Catalysed by fructose-bisphosphate aldolase, class I: FPV09_02820.
* Glycine <=> L-Serine. 5,10-Methylenetetrahydrofolate + Glycine + H2O <=> Tetrahydrofolate + L-Serine (R00945, EC 2.1.2.1). Catalysed by glycine hydroxymethyltransferase: FPV09_02280.
* Hydroxypyruvate <=> D-Glycerate. D-Glycerate + NAD+ <=> Hydroxypyruvate + NADH + H+ (R01388, EC 1.1.1.26). Catalysed by glyoxylate reductase: FPV09_00490, FPV09_03145.
* D-Glycerate <=> 2-Phospho-D-glycerate. D-Glycerate + ATP <=> 2-Phospho-D-glycerate + ADP (R08572, EC 2.7.1.165). Catalysed by glycerate 2-kinase: FPV09_11355.
* 2-Phospho-D-glycerate <=> Phosphoenolpyruvate. 2-Phospho-D-glycerate <=> Phosphoenolpyruvate + H2O (R00658, EC 4.2.1.11). Catalysed by enolase 1/2/3: FPV09_06255, eno (FPV09_08735).
* D-Fructose 6-phosphate <=> alpha-D-Glucose 6-phosphate. alpha-D-Glucose 6-phosphate <=> D-Fructose 6-phosphate (R13199, EC 5.3.1.9). Catalysed by glucose-6-phosphate isomerase, archaeal: FPV09_05325.
* alpha-D-Glucose 6-phosphate <=> beta-D-Glucose 6-phosphate (R02739, EC 5.3.1.9). Catalysed by glucose-6-phosphate isomerase, archaeal: FPV09_05325.
* Coenzyme M 7-mercaptoheptanoylthreonine-phosphate heterodisulfide <=> Coenzyme B + Coenzyme M. Coenzyme B + Coenzyme M + 2 Reduced ferredoxin + 2 CO2 + 2 H+ <=> Coenzyme M 7-mercaptoheptanoylthreonine-phosphate heterodisulfide + 2 Oxidized ferredoxin + 2 Formate (R11944, EC 1.8.98.6). Catalysed by formate dehydrogenase (coenzyme F420) alpha subunit: FPV09_03360, FPV09_07205.
* Maleic acid <=> Fumarate (R01087, EC 5.2.1.1). Catalysed by maleate isomerase: FPV09_00345.
* D-Glyceraldehyde <=> D-Glycerate. D-Glyceraldehyde + H2O + Oxidized ferredoxin <=> D-Glycerate + H+ + Reduced ferredoxin (R08571, EC 1.2.7.5). Catalysed by aldehyde:ferredoxin oxidoreductase: FPV09_00910, FPV09_03880, FPV09_07795, FPV09_10400.
* Acetate <=> Acetyl-CoA. ATP + Acetate + CoA <=> ADP + Acetyl-CoA + Orthophosphate (R00229, EC 6.2.1.13). Catalysed by acetate---CoA ligase (ADP-forming) subunit alpha: FPV09_00395, FPV09_09000, FPV09_10925, FPV09_11750; acetate---CoA ligase (ADP-forming) subunit beta: FPV09_00390, FPV09_04625.
* Glycolate <=> Glyoxylate. Glycolate + NAD+ <=> Glyoxylate + NADH + H+ (R00717, EC 1.1.1.26). Catalysed by glyoxylate reductase: FPV09_00490, FPV09_03145.
* Pyruvate <=> Phosphoenolpyruvate. ATP + Pyruvate <=> ADP + Phosphoenolpyruvate (R00200, EC 2.7.1.40). Catalysed by pyruvate kinase: pyk (FPV09_02170).
* Pyruvate <=> Acetyl-CoA. Pyruvate + CoA + NAD+ <=> Acetyl-CoA + CO2 + NADH + H+ (R00209, EC 1.2.1.104). Catalysed by pyruvate dehydrogenase E2 component (dihydrolipoyllysine-residue acetyltransferase): FPV09_07980.
* Oxaloacetate <=> Phosphoenolpyruvate. GTP + Oxaloacetate <=> GDP + Phosphoenolpyruvate + CO2 (R00431, EC 4.1.1.32). Catalysed by phosphoenolpyruvate carboxykinase (GTP): FPV09_04835.
* Oxaloacetate <=> Phosphoenolpyruvate. ITP + Oxaloacetate <=> IDP + Phosphoenolpyruvate + CO2 (R00726, EC 4.1.1.32). Catalysed by phosphoenolpyruvate carboxykinase (GTP): FPV09_04835.
* L-Glutamate <=> L-Glutamine. 2 L-Glutamate + NADP+ <=> L-Glutamine + 2-Oxoglutarate + NADPH + H+ (R00114, EC 1.4.1.13). Catalysed by glutamate synthase (NADPH) small chain: FPV09_03275, gltA.
* L-Glutamate <=> 2-Oxoglutarate. L-Glutamate + NAD+ + H2O <=> 2-Oxoglutarate + Ammonia + NADH + H+ (R00243, EC 1.4.1.3). Catalysed by glutamate dehydrogenase (NAD(P)+): FPV09_05825.
* 4-Aminobutanoate <=> Succinate semialdehyde. 4-Aminobutanoate + 2-Oxoglutarate <=> Succinate semialdehyde + L-Glutamate (R01648, EC 2.6.1.19). Catalysed by 4-aminobutyrate aminotransferase: FPV09_03690, FPV09_08705.
* L-Glutamate <=> L-Glutamyl-tRNA(Glu). tRNA(Glu) + L-Glutamate + ATP <=> L-Glutamyl-tRNA(Glu) + Diphosphate + AMP (R05578, EC 6.1.1.17). Catalysed by glutamyl-tRNA synthetase: FPV09_04820.
* 3-Phospho-D-glycerate <=> 3-Phosphonooxypyruvate. 3-Phospho-D-glycerate + NAD+ <=> 3-Phosphonooxypyruvate + NADH + H+ (R01513, EC 1.1.1.95). Catalysed by D-3-phosphoglycerate dehydrogenase / 2-oxoglutarate reductase: FPV09_09815.
* D-Glyceraldehyde 3-phosphate <=> 3-Phospho-D-glycerate. D-Glyceraldehyde 3-phosphate + NADP+ + H2O <=> 3-Phospho-D-glycerate + NADPH + H+ (R01058, EC 1.2.1.90). Catalysed by glyceraldehyde-3-phosphate dehydrogenase [NAD(P)+]: FPV09_07270.
* D-Glyceraldehyde 3-phosphate <=> 3-Phospho-D-glycerate. D-Glyceraldehyde 3-phosphate + H2O + 2 Oxidized ferredoxin <=> 3-Phospho-D-glycerate + 2 H+ + 2 Reduced ferredoxin (R07159, EC 1.2.7.6). Catalysed by glyceraldehyde-3-phosphate dehydrogenase (ferredoxin): FPV09_09545.
* D-Glyceraldehyde 3-phosphate <=> 3-Phospho-D-glycerate. D-Glyceraldehyde 3-phosphate + NAD+ + H2O <=> 3-Phospho-D-glycerate + NADH + H+ (R10860, EC 1.2.1.90). Catalysed by glyceraldehyde-3-phosphate dehydrogenase [NAD(P)+]: FPV09_07270.
* D-Fructose 6-phosphate <=> D-Fructose 1,6-bisphosphate. ADP + D-Fructose 6-phosphate <=> AMP + D-Fructose 1,6-bisphosphate (R05805, EC 2.7.1.146). Catalysed by ADP-dependent phosphofructokinase/glucokinase: pfkC (FPV09_00340), FPV09_05320.
* D-Ribose 5-phosphate <=> 5-Phospho-alpha-D-ribose 1-diphosphate. ATP + D-Ribose 5-phosphate <=> AMP + 5-Phospho-alpha-D-ribose 1-diphosphate (R01049, EC 2.7.6.1). Catalysed by ribose-phosphate pyrophosphokinase: FPV09_10240.
* Glutaconyl-1-CoA <=> Crotonoyl-CoA. Glutaconyl-1-CoA <=> Crotonoyl-CoA + CO2 (R03028, EC 1.3.8.6, 7.2.4.5). Catalysed by carboxybiotin decarboxylase: FPV09_06655; glutaconyl-CoA/methylmalonyl-CoA decarboxylase subunit gamma: FPV09_06650; glutaconyl-CoA/methylmalonyl-CoA decarboxylase subunit delta: FPV09_06645.
* L-Serine <=> 5,10-Methylenetetrahydromethanopterin. L-Serine + 5,6,7,8-Tetrahydromethanopterin <=> 5,10-Methylenetetrahydromethanopterin + Glycine + H2O (R09099, EC 2.1.2.1). Catalysed by glycine hydroxymethyltransferase: FPV09_02280.
* 2-Phospho-D-glycerate <=> 3-Phospho-D-glycerate (R01518, EC 5.4.2.12). Catalysed by 2,3-bisphosphoglycerate-independent phosphoglycerate mutase: FPV09_03925.
* alpha-D-Glucose 6-phosphate <=> beta-D-Fructose 6-phosphate (R02740, EC 5.3.1.9). Catalysed by glucose-6-phosphate isomerase, archaeal: FPV09_05325.
* 4-Hydroxybenzoate <=> Phenol. 4-Hydroxybenzoate <=> Phenol + CO2 (R01238, EC 4.1.1.61). Catalysed by flavin prenyltransferase: FPV09_02090.
* Formate <=> CO2. Formate + NAD+ <=> H+ + CO2 + NADH (R00519, EC 1.17.1.9). Catalysed by formate dehydrogenase iron-sulfur subunit: FPV09_03355.
* Formate <=> CO2. Formate + Coenzyme F420 <=> CO2 + Reduced coenzyme F420 (R10797, EC 1.17.98.3). Catalysed by formate dehydrogenase (coenzyme F420) alpha subunit: FPV09_03360, FPV09_07205.
* Coenzyme F420 <=> Reduced coenzyme F420. Coenzyme F420 + Hydrogen <=> Reduced coenzyme F420 (R03025, EC 1.12.98.1). Catalysed by coenzyme F420 hydrogenase subunit alpha: FPV09_03260; coenzyme F420 hydrogenase subunit beta: FPV09_03250; coenzyme F420 hydrogenase subunit gamma: FPV09_03255.
* L-Aspartate 4-semialdehyde <=> (2S,4S)-4-Hydroxy-2,3,4,5-tetrahydrodipicolinate. L-Aspartate 4-semialdehyde + Pyruvate <=> (2S,4S)-4-Hydroxy-2,3,4,5-tetrahydrodipicolinate + H2O (R10147, EC 4.3.3.7). Catalysed by 4-hydroxy-tetrahydrodipicolinate synthase: FPV09_03540.
* Ammonia <=> L-Glutamine. ATP + L-Glutamate + Ammonia <=> ADP + Orthophosphate + L-Glutamine (R00253, EC 6.3.1.2). Catalysed by glutamine synthetase: glnA (FPV09_08055).
* Polysulfide <=> Polysulfide + Hydrogen sulfide. Hydrogen + Polysulfide(n) <=> Hydrogen sulfide + Polysulfide(n-1) (R10390, EC 1.12.98.4). Catalysed by sulfhydrogenase subunit alpha: FPV09_03380, FPV09_06580; sulfhydrogenase subunit delta: FPV09_03375, FPV09_06575; sulfhydrogenase subunit gamma (sulfur reductase): FPV09_03370, FPV09_06570; sulfhydrogenase subunit beta (sulfur reductase): FPV09_03365, FPV09_06565.
* Hydrogen sulfide <=> Sulfur. Hydrogen sulfide + NAD+ <=> Sulfur + NADH + H+ (R10419, EC 1.8.1.18). Catalysed by CoA-dependent NAD(P)H sulfur oxidoreductase: cdr (FPV09_05465).
* Hydrogen sulfide <=> Sulfur. Hydrogen sulfide + NADP+ <=> Sulfur + NADPH + H+ (R10438, EC 1.8.1.18). Catalysed by CoA-dependent NAD(P)H sulfur oxidoreductase: cdr.
* Carbamoyl phosphate <=> Ammonia + CO2. ATP + Ammonia + HCO3- <=> ADP + Carbamoyl phosphate + H2O (R00150, EC 2.7.2.2). Catalysed by carbamate kinase: arcC (FPV09_09560).
* O-Phospho-L-serine <=> L-Serine. O-Phospho-L-serine + H2O <=> L-Serine + Orthophosphate (R00582, EC 3.1.3.3). Catalysed by phosphoserine phosphatase: FPV09_11645.
* D-Fructose 1-phosphate <=> Glycerone phosphate. D-Fructose 1-phosphate <=> Glycerone phosphate + D-Glyceraldehyde (R02568, EC 4.1.2.13). Catalysed by fructose 1,6-bisphosphate aldolase/phosphatase: FPV09_09540; fructose-bisphosphate aldolase, class I: FPV09_02820.
* beta-D-Glucose <=> beta-D-Glucose 6-phosphate. beta-D-Glucose + ADP <=> beta-D-Glucose 6-phosphate + AMP (R09086, EC 2.7.1.147). Catalysed by ADP-dependent phosphofructokinase/glucokinase: pfkC, FPV09_05320.
* alpha-D-Glucose <=> alpha-D-Glucose 6-phosphate. alpha-D-Glucose + ADP <=> alpha-D-Glucose 6-phosphate + AMP (R09085, EC 2.7.1.147). Catalysed by ADP-dependent phosphofructokinase/glucokinase: pfkC, FPV09_05320.
* D-Glucose 1-phosphate <=> alpha-D-Glucose 6-phosphate (R00959, EC 5.4.2.2). Catalysed by phosphomannomutase / phosphoglucomutase: glmM (FPV09_05305).
* Benzoyl phosphate <=> Benzoate. Benzoyl phosphate + H2O <=> Benzoate + Orthophosphate (R01421, EC 3.6.1.7). Catalysed by acylphosphatase: FPV09_09665.
* O-Phospho-L-homoserine <=> L-Threonine. O-Phospho-L-homoserine + H2O <=> L-Threonine + Orthophosphate (R01466, EC 4.2.3.1). Catalysed by threonine synthase: FPV09_00565, FPV09_05800, FPV09_05970, thrC (FPV09_10145).
* L-Homoserine <=> L-Aspartate 4-semialdehyde. L-Homoserine + NAD+ <=> L-Aspartate 4-semialdehyde + NADH + H+ (R01773, EC 1.1.1.3). Catalysed by homoserine dehydrogenase: FPV09_06665.
* L-Homoserine <=> L-Aspartate 4-semialdehyde. L-Homoserine + NADP+ <=> L-Aspartate 4-semialdehyde + NADPH + H+ (R01775, EC 1.1.1.3). Catalysed by homoserine dehydrogenase: FPV09_06665.
* N-Succinyl-LL-2,6-diaminoheptanedioate <=> LL-2,6-Diaminoheptanedioate. N-Succinyl-LL-2,6-diaminoheptanedioate + H2O <=> Succinate + LL-2,6-Diaminoheptanedioate (R02734, EC 3.5.1.18). Catalysed by succinyl-diaminopimelate desuccinylase: FPV09_07925, FPV09_09845.
* L-Fuculose 1-phosphate <=> (S)-Lactaldehyde + Glycerone phosphate. L-Fuculose 1-phosphate <=> Glycerone phosphate + (S)-Lactaldehyde (R02262, EC 4.1.2.17). Catalysed by L-fuculose-phosphate aldolase: FPV09_09420.
* Chloroacetic acid <=> Glycolate. Chloroacetic acid + H2O <=> Glycolate + Hydrochloric acid (R05287, EC 3.8.1.2). Catalysed by 2-haloacid dehalogenase: FPV09_00215.
* 2,4-Diamino-6-nitrotoluene <=> 2,4-Diamino-6-hydroxylaminotoluene (R08034, EC 1.2.7.1). Catalysed by pyruvate ferredoxin oxidoreductase alpha subunit: porA; pyruvate ferredoxin oxidoreductase beta subunit: FPV09_09730; pyruvate ferredoxin oxidoreductase delta subunit: FPV09_09740; 2-oxoisovalerate/pyruvate ferredoxin oxidoreductase gamma subunit: FPV09_09760.

Modules complete in this genome
* Pentose phosphate pathway, archaea, fructose-6P => ribose-5P (M00580)
* Sulfur reduction, sulfur => sulfide (M00986)
